AGORA2 Streptococcus pneumoniae 23F: Pentose and glucuronate interconversions
Organism: Streptococcus pneumoniae 23F
6 reactions and 4 genes.

- L-arabinitol + Nicotinamide adenine dinucleotide phosphate ⇌ L-arabinose + proton + Nicotinamide adenine dinucleotide phosphate - reduced in the cytosol. L-arabinitol:NADP oxidoreductase (EC 1.1.1.21), encoded by Streptococcus_pneumoniae_23F__.RAST.CDS.1317.
- L-arabinose ⇌ L-Ribulose in the cytosol. L-arabinose isomerase (EC 5.3.1.4), no gene assigned.
- 2-Dehydro-3-deoxy-D-gluconate + ATP → 2-Dehydro-3-deoxy-D-gluconate 6-phosphate + ADP + proton in the cytosol. 2-dehydro-3-deoxygluconokinase (EC 2.7.1.178, 2.7.1.45), encoded by Streptococcus_pneumoniae_23F__.RAST.CDS.303.
- L-Ribulose 5-phosphate ⇌ L-Xylulose 5-phosphate in the cytosol. L-ribulose-5-phosphate 3-epimerase (EC 5.1.3.22, 5.-.-.-), encoded by 216600.3.1670_38.peg.
- L-Ribulose 5-phosphate ⇌ D-xylulose 5-phosphate(2-) in the cytosol. L-ribulose-phosphate 4-epimerase (EC 5.1.3.4), encoded by Streptococcus_pneumoniae_23F__.RAST.CDS.2053.
- aldehydo-D-xylose ⇌ D-xylulose in the cytosol. xylose isomerase (EC 5.3.1.5), no gene assigned.

Genes: Streptococcus_pneumoniae_23F__.RAST.CDS.1317, Streptococcus_pneumoniae_23F__.RAST.CDS.303, 216600.3.1670_38.peg, Streptococcus_pneumoniae_23F__.RAST.CDS.2053